AGORA2 Streptococcus agalactiae GB00929: Drug metabolism
Organism: Streptococcus agalactiae GB00929
174 reactions and 3 genes.

reaction | equation | compartment | EC | gene rule | PMID
1-hydroxy S-ibuprofen beta-glucuronidase | 1-hydroxy S-ibuprofen-glucuronide + H2O -> 1-hydroxy S-ibuprofen + D-glucuronate + H+ | cytosol | - | 1154953.3.1921_56.peg | -
1-OH-midazolam-glucuronide beta-glucuronidase | 1-OH-midazolam-glucuronide + H2O -> 1-OH-midazolam + D-glucuronate | cytosol | - | 1154953.3.1921_56.peg | -
2-hydroxy-atorvastatin-acyl-glucuronide beta-glucuronidase | 2-hydroxy-atorvastatin-acyl-glucuronide + H2O -> 2-hydroxy-atorvastatin-acid / ortho-hydroxy-atorvastatin acid + D-glucuronate + H+ | cytosol | - | 1154953.3.1921_56.peg | -
2-hydroxy-atorvastatin-lactone-glucuronide beta-glucuronidase | 2-hydroxy-atorvastatin-lactone-glucuronide + H2O -> 2-hydroxy-atorvastatin-lactone / ortho-hydroxy-atorvastatin lactone + D-glucuronate | cytosol | - | 1154953.3.1921_56.peg | -
2-hydroxy-S-ibuprofen beta-glucuronidase | 2-hydroxy S-ibuprofen-glucuronide + H2O -> 2-hydroxy-S-ibuprofen + D-glucuronate + H+ | cytosol | - | 1154953.3.1921_56.peg | -
2-Hydroxy Carbamazepine Glucuronide beta-glucuronidase | 2-Hydroxy Carbamazepine Glucuronide + H2O -> 2-Hydroxycarbamazepine + D-glucuronate | cytosol | - | 1154953.3.1921_56.peg | -
2-Hydroxymetronidazole Glucuronide beta-glucuronidase | 2-Hydroxymetronidazole Glucuronide + H2O -> 2-Hydroxymetronidazole + D-glucuronate | cytosol | - | 1154953.3.1921_56.peg | -
3-hydroxy S-ibuprofen beta-glucuronidase | 3-hydroxy S-ibuprofen-glucuronide + H2O -> 3-hydroxy S-ibuprofen + D-glucuronate + H+ | cytosol | - | 1154953.3.1921_56.peg | -
3-Hydroxy Carbamazepine Glucuronide beta-glucuronidase | 3-Hydroxy Carbamazepine Glucuronide + H2O -> 3-Hydroxycarbamazepine + D-glucuronate | cytosol | - | 1154953.3.1921_56.peg | -
3-Hydroxydesloratadine Glucuronide beta-glucuronidase | 3-Hydroxydesloratadine Glucuronide + H2O -> 3-Hydroxydesloratadine + D-glucuronate | cytosol | - | 1154953.3.1921_56.peg | -
3-Hydroxy N-Desethylamiodarone Glucuronide (3-Hydroxy_MDEA_Glc) (M15) beta-glucuronidase | 3-Hydroxy N-Desethylamiodarone Glucuronide (3-Hydroxy_MDEA_Glc) (M15) + H2O -> 3-Hydroxy N-Desethylamiodarone (3-Hydroxy_MDEA) (M8) + D-glucuronate | cytosol | - | 1154953.3.1921_56.peg | -
3-Hydroxymorphinan O-Glucuronide beta-glucuronidase | 3-Hydroxymorphinan O-Glucuronide + H2O -> 3-Hydroxymorphinan + D-glucuronate | cytosol | - | 1154953.3.1921_56.peg | -
4-Dehydroxytempol 1-O-Glucuronide beta-glucuronidase | 4-Dehydroxytempol 1-O-Glucuronide + H2O -> 4-Dehydroxytempol + D-glucuronate + H+ | cytosol | - | 1154953.3.1921_56.peg | -
4-OH-midazolam-glucuronide beta-glucuronidase | 4-OH-midazolam-glucuronide + H2O -> 4-OH-midazolam + D-glucuronate | cytosol | - | 1154953.3.1921_56.peg | -
4-Hydroxydiclofenac Glucuronide beta-glucuronidase | 4-Hydroxydiclofenac Glucuronide + H2O -> 4-Hydroxydiclofenac + D-glucuronate + H+ | cytosol | - | 1154953.3.1921_56.peg | -
4-Hydroxybenzyl Ketoprofen Glucuronide beta-glucuronidase | 4-Hydroxybenzyl Ketoprofen Glucuronide + H2O -> 4-Hydroxybenzyl Ketoprofen + D-glucuronate + H+ | cytosol | - | 1154953.3.1921_56.peg | -
4-Hydroxy Levamisole Glucuronide beta-glucuronidase | 4-Hydroxy Levamisole Glucuronide + H2O -> 4-Hydroxy Levamisole (M1) + D-glucuronate | cytosol | - | 1154953.3.1921_56.peg | -
4-Hydroxymethamphetamine Glucuronide beta-glucuronidase | 4-Hydroxymethamphetamine Glucuronide + H2O -> 4-Hydroxymethamphetamine + D-glucuronate + H+ | cytosol | - | 1154953.3.1921_56.peg | -
4-Hydroxypropranolol Glucuronide beta-glucuronidase | 4-Hydroxypropranolol Glucuronide + H2O -> 4-Hydroxypropanolol + D-glucuronate | cytosol | - | 1154953.3.1921_56.peg | -
4-Hydroxy Triazolam Glucuronide beta-glucuronidase | 4-Hydroxy Triazolam Glucuronide + H2O -> 4-Hydroxytriazolam + D-glucuronate | cytosol | - | 1154953.3.1921_56.peg | -
4-Hydroxyvoriconazole Glucuronide beta-glucuronidase | 4-Hydroxyvoriconazole Glucuronide + H2O -> 4-Hydroxyvoriconazole + D-glucuronate + H+ | cytosol | - | 1154953.3.1921_56.peg | -
5-hydroxy-fluvastatin-glucuronide beta-glucuronidase | 5-hydroxy-fluvastatin-glucuronide + H2O -> 5-hydroxy-fluvastatin + D-glucuronate | cytosol | - | 1154953.3.1921_56.peg | -
5-Hydroxy-Sulfapyridine-O-Glucuronide beta-glucuronidase | 5-Hydroxy-Sulfapyridine-O-Glucuronide + H2O -> 5-Hydroxy-Sulfapyridine + D-glucuronate + H+ | cytosol | - | 1154953.3.1921_56.peg | -
6-beta-OH-gliclazide-glucuronide beta-glucuronidase | 6-beta-OH-gliclazide-glucuronide + H2O -> 6-beta-OH-gliclazide + D-glucuronate | cytosol | - | 1154953.3.1921_56.peg | -
6-hydroxy-fluvastatin-glucuronide beta-glucuronidase | 6-hydroxy-fluvastatin-glucuronide + H2O -> 6-hydroxy-fluvastatin + D-glucuronate | cytosol | - | 1154953.3.1921_56.peg | -
7-beta-OH-gliclazide beta-glucuronidase | 7-beta-OH-gliclazide-glucuronide + H2O -> 7-beta-OH-gliclazide + D-glucuronate | cytosol | - | 1154953.3.1921_56.peg | -
7-hydroxy-Efavirenz Glucuronide beta-glucuronidase | 7-hydroxy-Efavirenz Glucuronide + H2O -> 7-hydroxy-Efavirenz + D-glucuronate + H+ | cytosol | - | 1154953.3.1921_56.peg | -
8 14-Dihydroxyefavirenz Glucuronide beta-glucuronidase | 8,14-Dihydroxyefavirenz Glucuronide + H2O -> 8,14-Dihydroxyefavirenz + D-glucuronate + H+ | cytosol | - | 1154953.3.1921_56.peg | -
8-hydroxy-Efavirenz Glucuronide beta-glucuronidase | 8-hydroxy-Efavirenz Glucuronide + H2O -> 8-hydroxy-Efavirenz + D-glucuronate + H+ | cytosol | - | 1154953.3.1921_56.peg | -
Acetaminophen glucuronide beta-glucuronidase | Acetaminophen glucuronide + H2O -> acetaminophen/ paracetamol + D-glucuronate | cytosol | - | 1154953.3.1921_56.peg | -
Acetaminophen Glucuronide beta-glucuronidase | Acetaminophen Glucuronide + H2O -> acetaminophen/ paracetamol + D-glucuronate | cytosol | - | 1154953.3.1921_56.peg | -
Acetyl 4-Aminobenzoylglycine Glucuronide beta-glucuronidase | Acetyl 4-Aminobenzoylglycine Glucuronide + H2O -> Acetyl 4-Aminobenzoylglycine + D-glucuronate | cytosol | - | 1154953.3.1921_56.peg | -
4-Hydroxyalprazolam Glucuronide beta-glucuronidase | 4-Hydroxyalprazolam Glucuronide + H2O -> 4-Hydroxyalprazolam + D-glucuronate | cytosol | - | 1154953.3.1921_56.peg | -
Alpha-Hydroxyalprazolam Glucuronide beta-glucuronidase | Alpha-Hydroxyalprazolam Glucuronide + H2O -> Alpha-Hydroxyalprazolam + D-glucuronate | cytosol | - | 1154953.3.1921_56.peg | -
Desmethylalfentanil Glucuronide (AM14 Glucuronide) beta-glucuronidase | Desmethylalfentanil Glucuronide (AM14 Glucuronide) + H2O -> Desmethylalfentanil (AM14) + D-glucuronate + H+ | cytosol | - | 1154953.3.1921_56.peg | -
AM1c-glucuronide (cyclosporine) beta-glucuronidase | AM1c-glucuronide (cyclosporine) + H2O -> AM1c (cyclosporine) + D-glucuronate | cytosol | - | 1154953.3.1921_56.peg | -
N-(4-Hydroxyphenyl)Propanamide Glucuronide (AM5 Glucuronide) beta-glucuronidase | N-(4-Hydroxyphenyl)Propanamide Glucuronide (AM5 Glucuronide) + H2O -> N-(4-Hydroxyphenyl)Propanamide (AM5) + D-glucuronate + H+ | cytosol | - | 1154953.3.1921_56.peg | -
Desmethylnoralfentanil Glucuronide (AM6 Glucuronide) beta-glucuronidase | Desmethylnoralfentanil Glucuronide (AM6 Glucuronide) + H2O -> Desmethylnoralfentanil (AM6) + D-glucuronate + H+ | cytosol | - | 1154953.3.1921_56.peg | -
Carboxylamiodarone Glucuronide (M19) beta-glucuronidase | Carboxylamiodarone Glucuronide (M19) + H2O -> Carboxylamiodarone (M12) + D-glucuronate + H+ | cytosol | - | 1154953.3.1921_56.peg | -
Amiodarone Glucuronide (M16) beta-glucuronidase | Amiodarone Glucuronide (M16) + H2O -> Amiodarone + D-glucuronate + H+ | cytosol | - | 1154953.3.1921_56.peg | -
Amantadine M6 Glucuronide beta-glucuronidase | Amantadine M6 Glucuronide + H2O -> Oxidation Product Of M3 M6 + D-glucuronate | cytosol | - | 1154953.3.1921_56.peg | -
4-Aminobenzoylglycine Glucuronide beta-glucuronidase | 4-Aminobenzoylglycine Glucuronide + H2O -> 4-Aminobenzoylglycine + D-glucuronate | cytosol | - | 1154953.3.1921_56.peg | -
atorvastatin-acyl-glucuronide / G2 beta-glucuronidase | atorvastatin-acyl-glucuronide / G2 -> atorvastatin-lactone + D-glucuronate | cytosol | - | 1154953.3.1921_56.peg | -
atorvastatin-ether-glucuronide -G1 beta-glucuronidase | atorvastatin-ether-glucuronide -G1 + 2 H2O -> atorvastatin-acid + 2 D-glucuronate | cytosol | - | 1154953.3.1921_56.peg | -
atorvastatin-lactone-ether-glucuronide / G3 beta-glucuronidase | atorvastatin-lactone-ether-glucuronide / G3 + H2O -> atorvastatin-lactone + D-glucuronate | cytosol | - | 1154953.3.1921_56.peg | -
Bis-(P-Hydroxy-Phenyl)-Pyridyl-2-Methane Glucuronide beta-glucuronidase | Bis-(P-Hydroxy-Phenyl)-Pyridyl-2-Methane Glucuronide + H2O -> (Bis-(P-Hydroxyphenyl)-Pyridyl-2-Methane + D-glucuronate + H+ | cytosol | - | 1154953.3.1921_56.peg | -
BILR M10 beta-glucuronidase | BILR M10 + H2O -> BILR 355 + D-glucuronate + H+ | cytosol | - | 1154953.3.1921_56.peg | -
BILR M12 beta-glucuronidase | BILR M12 + H2O -> BILR M7 + D-glucuronate + H+ | cytosol | - | 1154953.3.1921_56.peg | -
BILR M15 beta-glucuronidase | BILR M15 + H2O -> BILR M14 + D-glucuronate + H+ | cytosol | - | 1154953.3.1921_56.peg | -
BILR M16 beta-glucuronidase | BILR M16 + H2O -> BILR 355 + D-glucuronate + H+ | cytosol | - | 1154953.3.1921_56.peg | -
Bosentan Glucuronide beta-glucuronidase | Bosentan Glucuronide + H2O -> Bosentan + D-glucuronate + H+ | cytosol | - | 1154953.3.1921_56.peg | -
Benzoic Acid Glucuronide beta-glucuronidase | Benzoic Acid Glucuronide + H2O -> benzoate + D-glucuronate + H+ | cytosol | - | 1154953.3.1921_56.peg | -
S-carboxy ibuprofen beta-glucuronidase | S-carboxy ibuprofen glucuronide + H2O -> S-carboxy ibuprofen + D-glucuronate + H+ | cytosol | - | 1154953.3.1921_56.peg | -
Carbamazepine Glucuronide beta-glucuronidase | Carbamazepine Glucuronide + H2O -> Carbamazepine + D-glucuronate | cytosol | - | 1154953.3.1921_56.peg | -
CD6168 Glucuronide beta-glucuronidase | CD6168 Glucuronide + H2O -> CD6168 + D-glucuronate + 2 H+ | cytosol | - | 1154953.3.1921_56.peg | -
Chloramphenicol 3-Glucuronide beta-glucuronidase | Chloramphenicol 3-Glucuronide + H2O -> Chloramphenicol + D-glucuronate | cytosol | - | 1154953.3.1921_56.peg | -
Chloramphenicol Microbiota nitroreduction | Chloramphenicol + H+ + NADPH <-> H2O + NADP+ + Nitrosochloramphenicol | cytosol | - | 1154953.3.281.peg | -
Carboxycelecoxib Glucuronide beta-glucuronidase | Carboxycelecoxib Glucuronide + H2O -> Carboxycelecoxib + D-glucuronate + H+ | cytosol | - | 1154953.3.1921_56.peg | -
Celecoxib Glucuronide beta-glucuronidase | Celecoxib Glucuronide + H2O -> Celecoxib + D-glucuronate | cytosol | - | 1154953.3.1921_56.peg | -
Clopidogrel Acyl-Beta-D-Glucuronide beta-glucuronidase | Clopidogrel Acyl-Beta-D-Glucuronide + H2O -> Clopidogrel Carboxylic Acid + D-glucuronate | cytosol | - | 1154953.3.1921_56.peg | -
cerivastatin-M1-glucuronide beta-glucuronidase | cerivastatin-M1-glucuronide + H2O -> cerivastatin-M1 + D-glucuronate | cytosol | - | 1154953.3.1921_56.peg | -
cerivastatin-M23-glucuronide beta-glucuronidase | cerivastatin-M23-glucuronide + H2O -> cerivastatin-M23 + D-glucuronate | cytosol | - | 1154953.3.1921_56.peg | -
Clonazepam Microbiota nitroreduction | Clonazepam + 3 H+ + 3 NADPH <-> 7-Aminoclonazepam + 2 H2O + 3 NADP+ | cytosol | - | 1154953.3.281.peg | -
Deaminated Amiodarone Glucuronide (M14) beta-glucuronidase | Deaminated Amiodarone Glucuronide (M14) + H2O -> Deaminated Amiodarone (M5) + D-glucuronate | cytosol | - | 1154953.3.1921_56.peg | -
Diclofenac Acyl Glucuronide beta-glucuronidase | Diclofenac Acyl Glucuronide + H2O -> Diclofenac + D-glucuronate + H+ | cytosol | - | 1154953.3.1921_56.peg | -
Di-N-Desethylamiodarone Glucuronide Conjugate (DDEA_Glc) beta-glucuronidase | Di-N-Desethylamiodarone Glucuronide Conjugate (DDEA_Glc) + H2O -> Di-N-Desethylamiodarone (DDEA) + D-glucuronate | cytosol | - | 1154953.3.1921_56.peg | -
Desmethylastemozole Glucuronide beta-glucuronidase | Desmethylastemozole Glucuronide + H2O -> Desmethylastemizole + D-glucuronate | cytosol | - | 1154953.3.1921_56.peg | -
Cytidine Deaminase (Gemcitabine) | Gemcitabine + H2O + H+ -> 2,2-Difluorodeoxyuridine + Ammonium | cytosol | - | 1154953.3.2167.peg | -
Digoxin 16-Glucuronide beta-glucuronidase | Digoxin 16-Glucuronide + H2O -> Digoxin + D-glucuronate + H+ | cytosol | - | 1154953.3.1921_56.peg | -
Deleobuvir Glucuronide beta-glucuronidase | Deleobuvir Glucuronide + H2O -> Deleobuvir + D-glucuronate + 2 H+ | cytosol | - | 1154953.3.1921_56.peg | -
Donepezil Metabolite M11 beta-glucuronidase | Donepezil Metabolite M11 + H2O -> 6-O-Desmethyldonepezil + D-glucuronate | cytosol | - | 1154953.3.1921_56.peg | -
Donepezil Metabolite M12 beta-glucuronidase | Donepezil Metabolite M12 + H2O -> 5-O-Desmethyl Donepezil + D-glucuronate | cytosol | - | 1154953.3.1921_56.peg | -
Donepezil Metabolite M13 beta-glucuronidase | Donepezil Metabolite M13 + H2O -> Donepezil Metabolite M9 + D-glucuronate | cytosol | - | 1154953.3.1921_56.peg | -
Donepezil Metabolite M14 beta-glucuronidase | Donepezil Metabolite M14 + H2O -> Donepezil Metabolite M9 + D-glucuronate | cytosol | - | 1154953.3.1921_56.peg | -
Etravarine Dihydroxylated Glucuronide beta-glucuronidase | Etravarine Dihydroxylated Glucuronide + H2O -> Etravarine Dihydroxylated (M4, M5, M6) + D-glucuronate + H+ | cytosol | - | 1154953.3.1921_56.peg | -
Dihydroxyvoriconazole Glucuronide beta-glucuronidase | Dihydroxyvoriconazole Glucuronide + H2O -> Dihydroxyvoriconazole + D-glucuronate + H+ | cytosol | - | 1154953.3.1921_56.peg | -
Dextrorphan O-Glucuronide beta-glucuronidase | Dextrorphan O-Glucuronide + H2O -> Dextrorphan + D-glucuronate + H+ | cytosol | - | 1154953.3.1921_56.peg | -
Efavirenz Glucuronide beta-glucuronidase | Efavirenz Glucuronide + H2O -> Efavirenz + D-glucuronate + H+ | cytosol | - | 1154953.3.1921_56.peg | -
Eltrombopag Glucuronide (M2) beta-glucuronidase | Eltrombopag Glucuronide (M2) + H2O -> Eltrombopag + D-glucuronate + H+ | cytosol | - | 1154953.3.1921_56.peg | -
Eltrombopag M4 (Glucuronide Conjugate) beta-glucuronidase | Eltrombopag M4 (Glucuronide Conjugate) + H2O -> D-glucuronate + H+ + Sb_Y (Intermediate Of M4) | cytosol | - | 1154953.3.1921_56.peg | -
Estradiol-17-glucuronide beta-glucuronidase | 17beta-estradiol 3-glucosiduronic acid + H2O -> Estradiol c + D-glucuronate + H+ | cytosol | - | 1154953.3.1921_56.peg | -
Estriol-16-glucuronide beta-glucuronidase | 16-Glucuronide-estriol + H2O -> Estriol c + D-glucuronate + H+ | cytosol | - | 1154953.3.1921_56.peg | -
Estrone-3-glucuronide beta-glucuronidase | estrone 3-glucosiduronic acid + H2O -> Estrone cytosol + D-glucuronate + H+ | cytosol | - | 1154953.3.1921_56.peg | -
Ezetimibe Glucuronide beta-glucuronidase | Ezetimibe Glucuronide + H2O -> Ezetimibe + D-glucuronate | cytosol | - | 1154953.3.1921_56.peg | -
fluvstatin-glucuronide beta-glucuronidase | fluvstatin-glucuronide + H2O -> fluvastatin + D-glucuronate | cytosol | - | 1154953.3.1921_56.peg | -
des-isopropyl-dihydro-fluvastatin-tetranor-glucuronide beta-glucuronidase | des-isopropyl-dihydro-fluvastatin-tetranor-glucuronide + H2O -> des-isopropyl-dihydro-fluvastatin-tetranor + D-glucuronate | cytosol | - | 1154953.3.1921_56.peg | -
Galantamine Glucuronide beta-glucuronidase | Galantamine Glucuronide + H2O -> D-glucuronate + Galantamine | cytosol | - | 1154953.3.1921_56.peg | -
Gemfibrozil 1-O-Beta-Glucuronide beta-glucuronidase | Gemfibrozil 1-O-Beta-Glucuronide + H2O -> D-glucuronate + Gemfibrozil + H+ | cytosol | - | 1154953.3.1921_56.peg | -
M3 Glucuronide beta-glucuronidase | M3 Glucuronide + H2O -> D-glucuronate + Gemfibrozil M3 (Benzoic Acid Metabolite) + H+ | cytosol | - | 1154953.3.1921_56.peg | -
M2 Glucuronide beta-glucuronidase | M2 Glucuronide + H2O -> D-glucuronate + Gemfibrozil M2 (Benzyl Alcohol Metabolite) + H+ | cytosol | - | 1154953.3.1921_56.peg | -
M1 Glucuronide beta-glucuronidase | M1 Glucuronide + H2O -> D-glucuronate + Gemfibrozil M1 (4-Ring Hydroxylated Metabolite) + H+ | cytosol | - | 1154953.3.1921_56.peg | -
glucuronide-thiomethyl-acetaminophen conjugate beta-glucuronidase | glucuronide-thiomethyl-acetaminophen conjugate + H2O -> D-glucuronate + thiomethyl-conjugate-acetaminophen | cytosol | - | 1154953.3.1921_56.peg | -
Hesperetin 3 7-Diglucuronide beta-glucuronidase | H2O + Hesperetin 3,7-Diglucuronide -> D-glucuronate + Hesperetin 7-O-Glucuronide (Aglycone Of Hesperidin) | cytosol | - | 1154953.3.1921_56.peg | -
Hesperetin 7-O-Glucuronide (Aglycone Of Hesperidin) beta-glucuronidase | H2O + Hesperetin 7-O-Glucuronide (Aglycone Of Hesperidin) -> D-glucuronate + Hesperetin | cytosol | - | 1154953.3.1921_56.peg | -
Hesperetin 3 7-Diglucuronide beta-glucuronidase | H2O + Hesperetin 3,7-Diglucuronide -> D-glucuronate + Hesperetin 3-O-Glucuronide (Aglycone Of Hesperidin) | cytosol | - | 1154953.3.1921_56.peg | -
Hesperetin 3-O-Glucuronide (Aglycone Of Hesperidin) beta-glucuronidase | H2O + Hesperetin 3-O-Glucuronide (Aglycone Of Hesperidin) -> D-glucuronate + Hesperetin | cytosol | - | 1154953.3.1921_56.peg | -
Hesperetin 3-O-Glucuronide 7-Sulfate beta-glucuronidase | H2O + Hesperetin 3-O-Glucuronide 7-Sulfate -> D-glucuronate + H+ + Hesperetin 7-O-Sulfate | cytosol | - | 1154953.3.1921_56.peg | -
Hesperetin 7-O-Glucuronide 3-Sulfate beta-glucuronidase | H2O + Hesperetin 7-O-Glucuronide 3-Sulfate -> D-glucuronate + H+ + Hesperetin 3-O-Sulfate | cytosol | - | 1154953.3.1921_56.peg | -
ibuprofen acyl glucuronide beta-glucuronidase | H2O + ibuprofen acyl glucuronide -> D-glucuronate + H+ + ibuprofen-S | cytosol | - | 1154953.3.1921_56.peg | -
Indomethacin Glucuronide beta-glucuronidase | H2O + Indomethacin Glucuronide -> D-glucuronate + H+ + Indomethacin | cytosol | - | 1154953.3.1921_56.peg | -
Indanyl Glucuronide M1 beta-glucuronidase | H2O + Indanyl Glucuronide M1 -> D-glucuronate + H+ + Indinavir | cytosol | - | 1154953.3.1921_56.peg | -
Isosorbide 5-Mononitrate 2-Beta-D-Glucuronide beta-glucuronidase | H2O + Isosorbide 5-Mononitrate 2-Beta-D-Glucuronide -> D-glucuronate + Isosorbide 5-Mononitrate | cytosol | - | 1154953.3.1921_56.peg | -
Ketoprofen Glucuronide beta-glucuronidase | H2O + Ketoprofen Glucuronide -> D-glucuronate + H+ + Ketoprofen (2-(3-Benzoylphenyl)Propionic Acid) | cytosol | - | 1154953.3.1921_56.peg | -
Losartan-N1-glucuronide beta-glucuronidase | H2O + Losartan-N1-glucuronide -> D-glucuronate + H+ + Losartan | cytosol | - | 1154953.3.1921_56.peg | -
Losartan-M4 (glucuronide derivative) beta-glucuronidase | H2O + Losartan-M4 (glucuronide derivative) -> D-glucuronate + H+ + Losartan-E3174/ losartan-M6 | cytosol | - | 1154953.3.1921_56.peg | -
Losartan-N2-glucuronide / Losartan-M7 beta-glucuronidase | H2O + Losartan-N2-glucuronide / Losartan-M7 -> D-glucuronate + H+ + Losartan | cytosol | - | 1154953.3.1921_56.peg | -
Midazolam-glucuronide beta-glucuronidase | H2O + Midazolam-Glucuronide -> D-glucuronate + H+ + Midazolam | cytosol | - | 1154953.3.1921_56.peg | -
Midazolam Glucuronide beta-glucuronidase | H2O + Midazolam Glucuronide -> D-glucuronate + Midazolam | cytosol | - | 1154953.3.1921_56.peg | -
Misonidazole Glucuronide beta-glucuronidase | H2O + Misonidazole Glucuronide -> D-glucuronate + Misonidazole | cytosol | - | 1154953.3.1921_56.peg | -
Morphine 3-Glucuronide beta-glucuronidase | H2O + Morphine 3-Glucuronide -> D-glucuronate + H+ + Morphine | cytosol | - | 1154953.3.1921_56.peg | -
Morphine 6-Glucuronide beta-glucuronidase | H2O + Morphine 6-Glucuronide -> D-glucuronate + H+ + Morphine | cytosol | - | 1154953.3.1921_56.peg | -
Metronidazole Beta-D-Glucuronide beta-glucuronidase | H2O + Metronidazole Beta-D-Glucuronide -> D-glucuronate + Metronidazole | cytosol | - | 1154953.3.1921_56.peg | -
Nisoldipine (M5) Glucuronide beta-glucuronidase | H2O + Nisoldipine (M5) Glucuronide -> D-glucuronate + H+ + Nisoldipine (M5) | cytosol | - | 1154953.3.1921_56.peg | -
Norverapamil Glucuronide beta-glucuronidase | H2O + H+ + Norverapamil Glucuronide -> D-glucuronate + Norverapamil | cytosol | - | 1154953.3.1921_56.peg | -
Nitrazepam Microbiota nitroreduction | 3 H+ + 3 NADPH + Nitrazepam, Benzalin, Neozepam <-> 7-Amino Nitrozepam + 2 H2O + 3 NADP+ | cytosol | - | 1154953.3.281.peg | -
N-Hydroxylated Phenacetin Glucuronide beta-glucuronidase | N-Hydroxylated Phenacetin Glucuronide + H2O -> N-Hydroxylated Phenacetin + D-glucuronate | cytosol | - | 1154953.3.1921_56.peg | -
O-Desmethylepigalantamine Glucuronide beta-glucuronidase | H2O + O-Desmethylepigalantamine Glucuronide -> D-glucuronate + O-Desmethylepigalantamine | cytosol | - | 1154953.3.1921_56.peg | -
O-Desmethylgalantamine Glucuronide beta-glucuronidase | H2O + O-Desmethylgalantamine Glucuronide -> D-glucuronate + O-Desmethylgalantamine | cytosol | - | 1154953.3.1921_56.peg | -
Etravarine Monohydroxylated Glucuronide (M7) beta-glucuronidase | H2O + Etravarine Monohydroxylated Glucuronide (M7) -> D-glucuronate + H+ + Etravarine Monohydroxylated (M1, M2, M3) | cytosol | - | 1154953.3.1921_56.peg | -
Phenobarbital O-Glucuronide beta-glucuronidase | H2O + Phenobarbital O-Glucuronide -> D-glucuronate + P-Hydroxyphenobarbital | cytosol | - | 1154953.3.1921_56.peg | -
3-(3-Hydroxyphenyl)Propionate Glucuronide beta-glucuronidase | H2O + 3-(3-Hydroxyphenyl)Propionate Glucuronide -> D-glucuronate + p-hydroxyphenylpropionic acid | cytosol | - | 1154953.3.1921_56.peg | -
Phenacetin Glucuronide beta-glucuronidase | H2O + Phenacetin Glucuronide -> N-Hydroxylated Phenacetin + D-glucuronate | cytosol | - | 1154953.3.1921_56.peg | -
Probenecid Acyl Beta-D-Glucuronide beta-glucuronidase | H2O + Probenecid Acyl Beta-D-Glucuronide -> D-glucuronate + H+ + Probenecid | cytosol | - | 1154953.3.1921_56.peg | -
Prontosil Glucuronide beta-glucuronidase | H2O + Prontosil Glucuronide -> D-glucuronate + Prontosil | cytosol | - | 1154953.3.1921_56.peg | -
Propranolol Glucuronide beta-glucuronidase | H2O + Propranolol Glucuronide -> D-glucuronate + Propranolol | cytosol | - | 1154953.3.1921_56.peg | -
Paroxetine Mii Glucuronide beta-glucuronidase | H2O + Paroxetine Mii Glucuronide -> D-glucuronate + H+ + Paroxetine Mii | cytosol | - | 1154953.3.1921_56.peg | -
Paroxetine Mi Glucuronide beta-glucuronidase | H2O + Paroxetine Mi Glucuronide -> D-glucuronate + H+ + Paroxetine Mi | cytosol | - | 1154953.3.1921_56.peg | -
pitavastatin-glucuronide beta-glucuronidase | 2 H2O + pitavastatin-glucuronide -> 2 D-glucuronate + 2 H+ + pitavastatin | cytosol | - | 1154953.3.1921_56.peg | -
pravastatin glucuronide beta-glucuronidase | H2O + pravastatin glucuronide -> D-glucuronate + pravastatin | cytosol | - | 1154953.3.1921_56.peg | -
Lactam N-Glucuronide Of R406 beta-glucuronidase | H2O + Lactam N-Glucuronide Of R406 -> D-glucuronate + H+ + R406 | cytosol | - | 1154953.3.1921_56.peg | -
Glucuronide R529 beta-glucuronidase | H2O + Glucuronide R529 -> D-glucuronate + H+ + R529 | cytosol | - | 1154953.3.1921_56.peg | -
Regorafenib-glucuronide beta-glucuronidase | H2O + regorafenib-N-ß-glucuronide -> D-glucuronate + H+ + Regorafenib | cytosol | - | 1154953.3.1921_56.peg | -
Repaglinide Acyl-Beta-D-Glucuronide beta-glucuronidase | H2O + Repaglinide Acyl-Beta-D-Glucuronide -> D-glucuronate + H+ + Repaglinide | cytosol | - | 1154953.3.1921_56.peg | -
SKF 104557 Carbamyl Glucuronide beta-glucuronidase | H2O + SKF 104557 Carbamyl Glucuronide -> CO2 + D-glucuronate + H+ + SKF 104557 (N-Despropyl Ropinirole) | cytosol | - | 1154953.3.1921_56.peg | -
SKF 96990 Glucuronide beta-glucuronidase | H2O + SKF 96990 Glucuronide -> D-glucuronate + SKF 96990 | cytosol | - | 1154953.3.1921_56.peg | -
SKF 89124 Glucuronide beta-glucuronidase | H2O + SKF 89124 Glucuronide -> D-glucuronate + Hydroxy Ropinirole | cytosol | - | 1154953.3.1921_56.peg | -
rosuvastatin-glucuronide beta-glucuronidase | 2 H2O + rosuvastatin-glucuronide -> 2 D-glucuronate + 2 H+ + rosuvastatin | cytosol | - | 1154953.3.1921_56.peg | -
R-6-Hydroxywarfarin Glucuronate beta-glucuronidase | R-6-Hydroxywarfarin Glucuronate + H2O -> R-6-Hydroxywarfarin + D-glucuronate + 2 H+ | cytosol | - | 1154953.3.1921_56.peg | -
R-7-Hydroxy Warfarin Glucuronate beta-glucuronidase | R-7-Hydroxy Warfarin Glucuronate + H2O -> R-7-Hydroxywarfarin + D-glucuronate + 2 H+ | cytosol | - | 1154953.3.1921_56.peg | -
R-8-Hydroxywarfarin Glucuronate beta-glucuronidase | R-8-Hydroxywarfarin Glucuronate + H2O -> R-8-Hydroxywarfarin + D-glucuronate + 2 H+ | cytosol | - | 1154953.3.1921_56.peg | -
SCH 488128 beta-glucuronidase | H2O + SCH 488128 -> Ezetimibe + D-glucuronate | cytosol | - | 1154953.3.1921_56.peg | -
SCH 57871 Glucuronide beta-glucuronidase | H2O + SCH 57871 Glucuronide -> D-glucuronate + SCH 57871 | cytosol | - | 1154953.3.1921_56.peg | -
Nw 1689 Acyl Glucuronide beta-glucuronidase | H2O + Nw 1689 Acyl Glucuronide -> D-glucuronate + H+ + Nw 1689 (N-Dealkylated Safinamide) | cytosol | - | 1154953.3.1921_56.peg | -
Sulfathiazole Glucuronide beta-glucuronidase | H2O + Sulfathiazole Glucuronide -> D-glucuronate + Sulfathiazole | cytosol | - | 1154953.3.1921_56.peg | -
simvastatin-acyl-glucuronide beta-glucuronidase | H2O + simvastatin-acyl-glucuronide -> D-glucuronate + H+ + simvastatin dihydroxy acid form | cytosol | - | 1154953.3.1921_56.peg | -
2-Sulfamoylacetylphenol Glucuronide beta-glucuronidase | H2O + 2-Sulfamoylacetylphenol Glucuronide -> D-glucuronate + H+ + 2-Sulfamoylacetylphenol | cytosol | - | 1154953.3.1921_56.peg | -
SN38 glucuronide beta-glucuronidase | H2O + SN38 glucuronide -> D-glucuronate + H+ + SN-38 | cytosol | - | 1154953.3.1921_56.peg | -
Sulfinpyrazone Glucuronide beta-glucuronidase | H2O + Sulfinpyrazone Glucuronide -> D-glucuronate + Sulfinpyrazone | cytosol | - | 1154953.3.1921_56.peg | -
Sulfinpyrazone Sulfone Glucuronide beta-glucuronidase | H2O + Sulfinpyrazone Sulfone Glucuronide -> D-glucuronate + Sulfinpyrazone Sulfone | cytosol | - | 1154953.3.1921_56.peg | -
Sitagliptin M3 (Ether Glucuronide Conjugate Of A Hydroxylated Derivative) beta-glucuronidase | H2O + Sitagliptin M3 (Ether Glucuronide Conjugate Of A Hydroxylated Derivative) -> D-glucuronate + Sitagliptin | cytosol | - | 1154953.3.1921_56.peg | -
Sitagliptin M4 (N-Carbomyl Glucuronide Conjugate) beta-glucuronidase | H2O + H+ + Sitagliptin M4 (N-Carbomyl Glucuronide Conjugate) -> CO2 + D-glucuronate + Sitagliptin | cytosol | - | 1154953.3.1921_56.peg | -
S-4-Hydroxywarfarin Glucuronate beta-glucuronidase | S-4-Hydroxywarfarin Glucuronate + H2O -> S-4-Hydroxywarfarin + D-glucuronate + 2 H+ | cytosol | - | 1154953.3.1921_56.peg | -
S-6-Hydroxywarfarin Glucuronate beta-glucuronidase | S-6-Hydroxywarfarin Glucuronate + H2O -> S-6-Hydroxywarfarin + D-glucuronate + 2 H+ | cytosol | - | 1154953.3.1921_56.peg | -
N-(2-Methyl-3-Chlorophenyl)-Anthranilic Acid beta-glucuronidase | H2O + N-(2-Methyl-3-Chlorophenyl)-Anthranilic Acid -> D-glucuronate + H+ + Tolfenamic Acid | cytosol | - | 1154953.3.1921_56.peg | -
Troglitazone Glucuronide beta-glucuronidase | H2O + Troglitazone Glucuronide -> D-glucuronate + Troglitazone | cytosol | - | 1154953.3.1921_56.peg | -
N-(2-Hydroxymethyl-3-Chlorophenyl)-Anthranilic Acid beta-glucuronidase | H2O + N-(2-Hydroxymethyl-3-Chlorophenyl)-Anthranilic Acid -> D-glucuronate + H+ + Tolfenamic Acid 2 | cytosol | - | 1154953.3.1921_56.peg | -
N-(2-Hydroxymethyl-3-Chloro-4-Hydroxyphenyl)-Anthranilic Acid beta-glucuronidase | H2O + N-(2-Hydroxymethyl-3-Chloro-4-Hydroxyphenyl)-Anthranilic Acid -> D-glucuronate + H+ + Tolfenamic Acid 2A | cytosol | - | 1154953.3.1921_56.peg | -
N-(2-Formyl-3-Chlorophenyl) Anthranilic Acid beta-glucuronidase | H2O + N-(2-Formyl-3-Chlorophenyl) Anthranilic Acid -> D-glucuronate + H+ + Tolfenamic Acid 3 | cytosol | - | 1154953.3.1921_56.peg | -
Tolfenamic Acid M4A beta-glucuronidase | H2O + Tolfenamic Acid M4A -> D-glucuronate + H+ + Tolfenamic Acid 1A | cytosol | - | 1154953.3.1921_56.peg | -
N-(2-Methyl-3- Chloro-4-Hydroxyphenyl)-Anthranilic Acid beta-glucuronidase | H2O + N-(2-Methyl-3- Chloro-4-Hydroxyphenyl)-Anthranilic Acid -> D-glucuronate + H+ + Tolfenamic Acid 1A | cytosol | - | 1154953.3.1921_56.peg | -
Tolfenamic Acid M5A beta-glucuronidase | H2O + Tolfenamic Acid M5A -> D-glucuronate + Tolfenamic Acid 1B | cytosol | - | 1154953.3.1921_56.peg | -
Tolfenamic Acid M5B beta-glucuronidase | H2O + Tolfenamic Acid M5B -> D-glucuronate + N-(2-Methyl-3-Chloro-5-Hydroxyphenyl)-Anthranilic Acid | cytosol | - | 1154953.3.1921_56.peg | -
N-(2-Methyl-3-Chloro-5-Hydroxyphenyl)-Anthranilic Acid beta-glucuronidase | H2O + N-(2-Methyl-3-Chloro-5-Hydroxyphenyl)-Anthranilic Acid -> D-glucuronate + H+ + Tolfenamic Acid 1B | cytosol | - | 1154953.3.1921_56.peg | -
N-(2-Carboxy-3-Chlorophenyl)-Anthranilic Acid beta-glucuronidase | H2O + N-(2-Carboxy-3-Chlorophenyl)-Anthranilic Acid -> D-glucuronate + H+ + Tolfenamic Acid 4 | cytosol | - | 1154953.3.1921_56.peg | -
N-(2-Methyl-3-Chloro-4-Metoxyphenyl)-Anthranilic Acid beta-glucuronidase | H2O + N-(2-Methyl-3-Chloro-4-Metoxyphenyl)-Anthranilic Acid -> D-glucuronate + H+ + Tolfenamic Acid 1X | cytosol | - | 1154953.3.1921_56.peg | -
Telmisartan Glucuronide beta-glucuronidase | H2O + Telmisartan Glucuronide -> D-glucuronate + H+ + Telmisartan | cytosol | - | 1154953.3.1921_56.peg | -
Tolcapone N-Acetyl Amino Glucuronide beta-glucuronidase | H2O + Tolcapone N-Acetyl Amino Glucuronide -> D-glucuronate + Tolcapone N-Acetyl Amino Metabolite | cytosol | - | 1154953.3.1921_56.peg | -
Tolcapone Amine Glucuronide beta-glucuronidase | H2O + Tolcapone Amine Glucuronide -> D-glucuronate + Tolcapone Amine Derivative | cytosol | - | 1154953.3.1921_56.peg | -
Tolcapone 3-Beta-D-Glucuronide beta-glucuronidase | H2O + Tolcapone 3-Beta-D-Glucuronide -> D-glucuronate + Tolcapone | cytosol | - | 1154953.3.1921_56.peg | -
Tempol 1-O-Glucuronide And 4-O-Glucoside beta-glucuronidase | H2O + Tempol 1-O-Glucuronide And 4-O-Glucoside -> D-glucuronate + H+ + Tempol 4-O-Glucoside | cytosol | - | 1154953.3.1921_56.peg | -
Tempol 4-O-Glucuronide beta-glucuronidase | H2O + Tempol 4-O-Glucuronide -> D-glucuronate + H+ + Tempol Hydroxylamine | cytosol | - | 1154953.3.1921_56.peg | -
thiomethyl-sulphoxide-acetaminophen-glucuronide beta-glucuronidase | H2O + thiomethyl-sulphoxide-acetaminophen-glucuronide -> D-glucuronate + thiomethyl-sulphoxide-conjugate-acetaminophen | cytosol | - | 1154953.3.1921_56.peg | -
Eltrombopag M3 (Glucuronide Conjugate) beta-glucuronidase | 2 S-Adenosyl-L-homocysteine + Eltrombopag M3 (Glucuronide Conjugate) + 4 H+ + 2 NADH -> 2 S-Adenosyl-L-methionine + D-glucuronate + 2 NAD+ + Sb-611855 (Intermediate Of M3) | cytosol | - | 1154953.3.1921_56.peg | -
glucuronide-conjugate of 3-methoxy-acetaminophen beta-glucuronidase | S-Adenosyl-L-methionine + glucuronide-conjugate of 3-methoxy-acetaminophen + H2O -> 3-methoxy-acetaminophen + S-Adenosyl-L-homocysteine + D-glucuronate + H+ | cytosol | - | 1154953.3.1921_56.peg | -

Genes: 1154953.3.1921_56.peg, 1154953.3.281.peg, 1154953.3.2167.peg